O-glycan degradation in Burkholderia cenocepacia HI2424
Subsystem of AGORA2 Burkholderia cenocepacia HI2424, a genome-scale metabolic model of Burkholderia cenocepacia HI2424, version 2.01. It holds 6 reactions and 4 genes.

1. L-fuconate hydro-lyase (FCNHL)
   L-Fuconate → 2-Dehydro-3-deoxy-L-fuconate + H2O  (cytosol)
   Genes: BCEN2424_RS24910

2. GD1b synthase (GD1BS)
   CMP-N-acetyl-beta-neuraminate(2-) + ganglioside GM1 ⇌ CMP + GD1b + H+  (cytosol)
   Genes: BCEN2424_RS19220

3. GD2 synthase (GD2S)
   N-Acetyl-D-galactosaminyl-1,4-beta-N-acetylneuraminyl-2,3-alpha-D- galactosyl-1,4-beta-D-glucosylceramide + CMP-N-acetyl-beta-neuraminate(2-) ⇌ CMP + GD2 + H+  (cytosol)
   Genes: BCEN2424_RS19220

4. GQ1 synthase (GQ1S)
   CMP-N-acetyl-beta-neuraminate(2-) + GT1a ⇌ CMP + GQ1 + H+  (cytosol)
   Genes: BCEN2424_RS19220

5. GT1b synthase (GT1BS)
   CMP-N-acetyl-beta-neuraminate(2-) + N-acetylneuraminosyl-D-galactosyl-N-acetyl-D-galactosaminyl-(N-acetylneuraminosyl)-D-galactosyl-D-glucosylceramide dianion ⇌ CMP + GT1b + H+  (cytosol)
   Genes: BCEN2424_RS19220

6. Sialidase, Cytosol (Neu2) (NEU23)
   GT1b + H2O → N-acetylneuraminate + GD1b  (cytosol)
   Genes: BCEN2424_RS27935 or BCEN2424_RS12070